Pyruvate metabolism in an organism or community that the file does not name
Subsystem of Ltho_smetana (saranicolesousa/S4WC), a genome-scale metabolic model of an organism or community that the file does not name. It holds 7 reactions and 8 genes.
The model file names no subsystems; reactions are grouped by the subsystem or pathway that their identifiers have in BiGG, VMH, KEGG or MetaCyc, so a group may be only a fragment of its pathway.

- (S)-malate + NAD(1-) -> CO2 + NADH(2-) + pyruvate in the mitochondrion. (S)-malate:NAD+ oxidoreductase (decarboxylating) (1.1.1.38|1.1.1.39), encoded by XP_002553014.1.
- (S)-malate + NADP(3-) -> CO2 + NADPH(4-) + pyruvate in the mitochondrion. (S)-Malate:NADP+ oxidoreductase(oxaloacetate-decarboxylating) (1.1.1.40) (EC 1.1.1.38), encoded by XP_002553014.1.
- 2 ferricytochrome c [mitochondrion] + (S)-lactate [cytosol] -> 2 ferrocytochrome c [mitochondrion] + 2 H+ [cytosol] + pyruvate [cytosol]. L-lactate dehydrogenase (cytochrome) (1.1.2.3), encoded by XP_002552725.1.
- 2 ferricytochrome c [mitochondrion] + (R)-lactate [cytosol] -> 2 ferrocytochrome c [mitochondrion] + 2 H+ [cytosol] + pyruvate [cytosol]. D-lactate dehydrogenase (cytochrome) (1.1.2.4), encoded by XP_002555234.1 or XP_002551995.1.
- (S)-lactate + dioxygen -> acetate + CO2 + H2O in the cytosol. (S)-lactate:oxygen 2-oxidoreductase (decarboxylating) (1.13.12.4), encoded by XP_002556557.1.
- CDP(3-) + H+ + phosphonatoenolpyruvate -> CTP(4-) + pyruvate in the cytosol. NTP:pyruvate O2-phosphotransferase (2.7.1.40), encoded by XP_002552789.1.
- H+ + oxaloacetate(2-) -> CO2 + pyruvate in the cytosol. oxaloacetate carboxy-lyase (pyruvate-forming) (EC 4.1.3.17, 4.1.1.3, 1.1.1.38, 1.1.1.40, 4.1.1.112), encoded by XP_002552003.1 or XP_002553826.1.